Transport [c, gm] in Saccharomyces cerevisiae S288C
Subsystem of The Consensus Genome-Scale Metabolic Model of Yeast (hongzhonglu/digital_cell_course), a genome-scale metabolic model of Saccharomyces cerevisiae S288C. It holds 6 reactions.

1. H2O transport, cytoplasm-Golgi membrane (r_3662)
   H2O [cytoplasm] <=> H2O [Golgi membrane]

2. phosphate transport, cytoplasm-Golgi membrane (r_3663)
   phosphate [cytoplasm] <=> phosphate [Golgi membrane]

3. H+ transport, cytoplasm-Golgi membrane (r_3664)
   H+ [cytoplasm] <=> H+ [Golgi membrane]

4. carbon dioxide transport, cytoplasm-Golgi membrane (r_3665)
   CO2 [cytoplasm] <=> CO2 [Golgi membrane]

5. ATP transport, cytoplasm-Golgi membrane (r_3666)
   ATP [cytoplasm] <=> ATP [Golgi membrane]

6. ADP transport, cytoplasm-Golgi membrane (r_3667)
   ADP [cytoplasm] <=> ADP [Golgi membrane]